Metabolic pathways - Kineothrix sedimenti (part 1 of 3)
KEGG pathway ksi01100
Organism: Kineothrix sedimenti (Prokaryotes > Bacteria > Clostridia > Kineothrix)
Genes are placed on KEGG's reference pathway by orthology. The organism may not use every step.
Only part of this genome's gene assignments is listed here.
Class: Pathway map

[Valine/isoleucine biosynthesis, pyruvate => valine / 2-oxobutanoate => isoleucine (module M00019, complete in this genome)]
1) Pyruvate <=> (S)-2-Acetolactate. (S)-2-Acetolactate + CO2 <=> 2 Pyruvate (R00226, EC 2.2.1.6). Catalysed by acetolactate synthase I/II/III large subunit: ilvB (V6984_11250), ilvB (V6984_13355); acetolactate synthase I/III small subunit: ilvN (V6984_11255), ilvN (V6984_11260).
2) (S)-2-Acetolactate <=> 3-Hydroxy-3-methyl-2-oxobutanoic acid (R05071, EC 1.1.1.86). Catalysed by ketol-acid reductoisomerase: ilvC (V6984_11265).
3) 3-Hydroxy-3-methyl-2-oxobutanoic acid => (R)-2,3-Dihydroxy-3-methylbutanoate. (R)-2,3-Dihydroxy-3-methylbutanoate + NADP+ <=> 3-Hydroxy-3-methyl-2-oxobutanoic acid + NADPH + H+ (R04440, EC 1.1.1.86). Catalysed by ketol-acid reductoisomerase: ilvC.
- Alternative to steps 2-3: (S)-2-Acetolactate => (R)-2,3-Dihydroxy-3-methylbutanoate. (R)-2,3-Dihydroxy-3-methylbutanoate + NADP+ <=> (S)-2-Acetolactate + NADPH + H+ (R04439, EC 1.1.1.86). Catalysed by ketol-acid reductoisomerase: ilvC.
4) (R)-2,3-Dihydroxy-3-methylbutanoate <=> 3-Methyl-2-oxobutanoic acid. (R)-2,3-Dihydroxy-3-methylbutanoate <=> 3-Methyl-2-oxobutanoic acid + H2O (R04441, EC 4.2.1.9). Catalysed by dihydroxy-acid dehydratase: ilvD (V6984_00810), ilvD (V6984_13360).
5) 3-Methyl-2-oxobutanoic acid <=> L-Valine. Reaction R01214.
6) New starting compound: 2-Oxobutanoate <=> (S)-2-Aceto-2-hydroxybutanoate. Pyruvate + 2-Oxobutanoate <=> (S)-2-Aceto-2-hydroxybutanoate + CO2 (R08648, EC 2.2.1.6). Catalysed by acetolactate synthase I/II/III large subunit: ilvB; acetolactate synthase I/III small subunit: ilvN.
7) (S)-2-Aceto-2-hydroxybutanoate <=> (R)-3-Hydroxy-3-methyl-2-oxopentanoate (R05069, EC 1.1.1.86). Catalysed by ketol-acid reductoisomerase: ilvC.
8) (R)-3-Hydroxy-3-methyl-2-oxopentanoate => (R)-2,3-Dihydroxy-3-methylpentanoate. (R)-2,3-Dihydroxy-3-methylpentanoate + NADP+ <=> (R)-3-Hydroxy-3-methyl-2-oxopentanoate + NADPH + H+ (R05068, EC 1.1.1.86). Catalysed by ketol-acid reductoisomerase: ilvC.
9) (R)-2,3-Dihydroxy-3-methylpentanoate <=> (S)-3-Methyl-2-oxopentanoic acid. (R)-2,3-Dihydroxy-3-methylpentanoate <=> (S)-3-Methyl-2-oxopentanoic acid + H2O (R05070, EC 4.2.1.9). Catalysed by dihydroxy-acid dehydratase: ilvD.
10) (S)-3-Methyl-2-oxopentanoic acid <=> L-Isoleucine. Reaction R02199.

[Citrate cycle, first carbon oxidation, oxaloacetate => 2-oxoglutarate (module M00010, complete in this genome)]
1) Oxaloacetate + Acetyl-CoA <=> Citrate. Citrate + CoA <=> Acetyl-CoA + H2O + Oxaloacetate (R00351, EC 2.3.3.5). Catalysed by 2-methylcitrate synthase: V6984_13770.
2) Citrate <=> Isocitrate. Citrate <=> cis-Aconitate + H2O (R01325, EC 4.2.1.3). Catalysed by aconitate hydratase A / 2-methylisocitrate dehydratase: acnA (V6984_09755). Then: Isocitrate <=> cis-Aconitate + H2O (R01900, EC 4.2.1.3). Catalysed by aconitate hydratase A / 2-methylisocitrate dehydratase: acnA. Alternatively: Citrate <=> Isocitrate (R01324, EC 4.2.1.3). Catalysed by aconitate hydratase A / 2-methylisocitrate dehydratase: acnA.
3) Isocitrate <=> 2-Oxoglutarate. Isocitrate + NADP+ <=> Oxalosuccinate + NADPH + H+ (R01899, EC 1.1.1.42). Catalysed by isocitrate dehydrogenase: V6984_13620. Then: Oxalosuccinate <=> 2-Oxoglutarate + CO2 (R00268, EC 1.1.1.42). Catalysed by isocitrate dehydrogenase: V6984_13620. Alternatively: Isocitrate + NADP+ <=> 2-Oxoglutarate + CO2 + NADPH + H+ (R00267, EC 1.1.1.42). Catalysed by isocitrate dehydrogenase: V6984_13620.

[Lysine biosynthesis, DAP aminotransferase pathway, aspartate => lysine (module M00527, complete in this genome)]
1) L-Aspartate <=> 4-Phospho-L-aspartate. Reaction R00480.
2) 4-Phospho-L-aspartate <=> L-Aspartate 4-semialdehyde. L-Aspartate 4-semialdehyde + Orthophosphate + NADP+ <=> 4-Phospho-L-aspartate + NADPH + H+ (R02291, EC 1.2.1.11). Catalysed by aspartate-semialdehyde dehydrogenase: asd (V6984_11060).
3) L-Aspartate 4-semialdehyde <=> (2S,4S)-4-Hydroxy-2,3,4,5-tetrahydrodipicolinate. L-Aspartate 4-semialdehyde + Pyruvate <=> (2S,4S)-4-Hydroxy-2,3,4,5-tetrahydrodipicolinate + H2O (R10147, EC 4.3.3.7). Catalysed by 4-hydroxy-tetrahydrodipicolinate synthase: dapA (V6984_09580), dapA (V6984_15360).
4) (2S,4S)-4-Hydroxy-2,3,4,5-tetrahydrodipicolinate <=> 2,3,4,5-Tetrahydrodipicolinate. 2,3,4,5-Tetrahydrodipicolinate + NAD+ + H2O <=> (2S,4S)-4-Hydroxy-2,3,4,5-tetrahydrodipicolinate + NADH + H+ (R04198, EC 1.17.1.8). Catalysed by 4-hydroxy-tetrahydrodipicolinate reductase: dapB (V6984_09585). Alternatively: 2,3,4,5-Tetrahydrodipicolinate + NADP+ + H2O <=> (2S,4S)-4-Hydroxy-2,3,4,5-tetrahydrodipicolinate + NADPH + H+ (R04199, EC 1.17.1.8). Catalysed by 4-hydroxy-tetrahydrodipicolinate reductase: dapB.
5) 2,3,4,5-Tetrahydrodipicolinate <=> LL-2,6-Diaminoheptanedioate. Reaction R07613.
6) LL-2,6-Diaminoheptanedioate <=> meso-2,6-Diaminoheptanedioate (R02735, EC 5.1.1.7). Catalysed by diaminopimelate epimerase: dapF (V6984_17935).
7) meso-2,6-Diaminoheptanedioate <=> L-Lysine. meso-2,6-Diaminoheptanedioate <=> L-Lysine + CO2 (R00451, EC 4.1.1.20). Catalysed by diaminopimelate decarboxylase: V6984_13030.

[Glycolysis (Embden-Meyerhof pathway), glucose => pyruvate (module M00001, complete in this genome)]
1) alpha-D-Glucose <=> alpha-D-Glucose 6-phosphate. Reaction R01786 or R02189 or R09085.
2) alpha-D-Glucose 6-phosphate <=> D-Fructose 6-phosphate (R13199, EC 5.3.1.9). Catalysed by glucose-6-phosphate isomerase: V6984_21530.
3) D-Fructose 6-phosphate <=> D-Fructose 1,6-bisphosphate. ATP + D-Fructose 6-phosphate <=> ADP + D-Fructose 1,6-bisphosphate (R00756, EC 2.7.1.11). Catalysed by 6-phosphofructokinase 1: pfkA (V6984_02685).
4) D-Fructose 1,6-bisphosphate <=> Glycerone phosphate + D-Glyceraldehyde 3-phosphate. Reaction R01068.
5) Glycerone phosphate <=> D-Glyceraldehyde 3-phosphate. Reaction R01015.
6) D-Glyceraldehyde 3-phosphate <=> 3-Phospho-D-glyceroyl phosphate. D-Glyceraldehyde 3-phosphate + Orthophosphate + NAD+ <=> 3-Phospho-D-glyceroyl phosphate + NADH + H+ (R01061, EC 1.2.1.12). Catalysed by glyceraldehyde 3-phosphate dehydrogenase (phosphorylating): gap (V6984_10955).
7) 3-Phospho-D-glyceroyl phosphate <=> 3-Phospho-D-glycerate. Reaction R01512.
8) 3-Phospho-D-glycerate <=> 2-Phospho-D-glycerate. 2-Phospho-D-glycerate <=> 3-Phospho-D-glycerate (R01518, EC 5.4.2.11, 5.4.2.12). Catalysed by 2,3-bisphosphoglycerate-dependent phosphoglycerate mutase: gpmA (V6984_19165); 2,3-bisphosphoglycerate-independent phosphoglycerate mutase: gpmI (V6984_13270).
9) 2-Phospho-D-glycerate <=> Phosphoenolpyruvate. 2-Phospho-D-glycerate <=> Phosphoenolpyruvate + H2O (R00658, EC 4.2.1.11). Catalysed by enolase 1/2/3: eno (V6984_11435), eno (V6984_13245).
10) Phosphoenolpyruvate <=> Pyruvate. ATP + Pyruvate <=> ADP + Phosphoenolpyruvate (R00200, EC 2.7.1.40). Catalysed by pyruvate kinase: pyk (V6984_00610).

[Thiamine salvage pathway, HMP/HET => TMP (module M00899, complete in this genome)]
1) 5-(2-Hydroxyethyl)-4-methylthiazole <=> 4-Methyl-5-(2-phosphooxyethyl)thiazole. ATP + 5-(2-Hydroxyethyl)-4-methylthiazole <=> ADP + 4-Methyl-5-(2-phosphooxyethyl)thiazole (R04448, EC 2.7.1.50). Catalysed by hydroxyethylthiazole kinase: thiM (V6984_10775).
2) New starting compound: 4-Amino-5-hydroxymethyl-2-methylpyrimidine <=> 4-Amino-2-methyl-5-(phosphooxymethyl)pyrimidine. ATP + 4-Amino-5-hydroxymethyl-2-methylpyrimidine <=> ADP + 4-Amino-2-methyl-5-(phosphooxymethyl)pyrimidine (R03471, EC 2.7.1.49). Catalysed by hydroxymethylpyrimidine/phosphomethylpyrimidine kinase: thiD (V6984_10770).
3) 4-Amino-2-methyl-5-(phosphooxymethyl)pyrimidine <=> 4-Amino-5-hydroxymethyl-2-methylpyrimidine diphosphate. ATP + 4-Amino-2-methyl-5-(phosphooxymethyl)pyrimidine <=> ADP + 4-Amino-5-hydroxymethyl-2-methylpyrimidine diphosphate (R04509, EC 2.7.4.7). Catalysed by hydroxymethylpyrimidine/phosphomethylpyrimidine kinase: thiD.
4) 4-Amino-5-hydroxymethyl-2-methylpyrimidine diphosphate + 4-Methyl-5-(2-phosphooxyethyl)thiazole <=> Thiamin monophosphate. 4-Amino-5-hydroxymethyl-2-methylpyrimidine diphosphate + 4-Methyl-5-(2-phosphooxyethyl)thiazole <=> Diphosphate + Thiamin monophosphate (R03223, EC 2.5.1.3). Catalysed by thiamine-phosphate pyrophosphorylase: thiE (V6984_10780).

[Tryptophan biosynthesis, chorismate => tryptophan (module M00023, complete in this genome)]
1) Chorismate <=> Anthranilate. Chorismate + Ammonia <=> Anthranilate + Pyruvate + H2O (R00985, EC 4.1.3.27). Catalysed by anthranilate synthase component I: trpE (V6984_17125). Alternatively: Chorismate + L-Glutamine <=> Anthranilate + Pyruvate + L-Glutamate (R00986, EC 4.1.3.27). Catalysed by anthranilate synthase component I: trpE.
2) Anthranilate <=> N-(5-Phospho-D-ribosyl)anthranilate. Reaction R01073.
3) N-(5-Phospho-D-ribosyl)anthranilate <=> 1-(2-Carboxyphenylamino)-1-deoxy-D-ribulose 5-phosphate. Reaction R03509.
4) 1-(2-Carboxyphenylamino)-1-deoxy-D-ribulose 5-phosphate <=> Indoleglycerol phosphate. Reaction R03508.
5) Indoleglycerol phosphate <=> L-Tryptophan. L-Serine + Indoleglycerol phosphate <=> L-Tryptophan + D-Glyceraldehyde 3-phosphate + H2O (R02722, EC 4.2.1.20). Catalysed by tryptophan synthase alpha chain: trpA (V6984_17095).

[Ornithine biosynthesis, glutamate => ornithine (module M00028, complete in this genome)]
1) L-Glutamate <=> N-Acetyl-L-glutamate. Reaction R00259.
2) N-Acetyl-L-glutamate <=> N-Acetyl-L-glutamate 5-phosphate. ATP + N-Acetyl-L-glutamate <=> ADP + N-Acetyl-L-glutamate 5-phosphate (R02649, EC 2.7.2.8). Catalysed by acetylglutamate kinase: argB (V6984_17040).
3) N-Acetyl-L-glutamate 5-phosphate <=> N-Acetyl-L-glutamate 5-semialdehyde. N-Acetyl-L-glutamate 5-semialdehyde + Orthophosphate + NADP+ <=> N-Acetyl-L-glutamate 5-phosphate + NADPH + H+ (R03443, EC 1.2.1.38). Catalysed by N-acetyl-gamma-glutamyl-phosphate reductase: argC (V6984_17060).
4) N-Acetyl-L-glutamate 5-semialdehyde <=> N-Acetylornithine. N-Acetylornithine + 2-Oxoglutarate <=> N-Acetyl-L-glutamate 5-semialdehyde + L-Glutamate (R02283, EC 2.6.1.11). Catalysed by acetylornithine/N-succinyldiaminopimelate aminotransferase: V6984_17035.
5) N-Acetylornithine <=> L-Ornithine. Reaction R00669 or R02282.

[Leucine biosynthesis, 2-oxoisovalerate => 2-oxoisocaproate (module M00432, complete in this genome)]
1) 3-Methyl-2-oxobutanoic acid + Acetyl-CoA <=> alpha-Isopropylmalate. Reaction R01213.
2) alpha-Isopropylmalate => (2R,3S)-3-Isopropylmalate. alpha-Isopropylmalate <=> 2-Isopropylmaleate + H2O (R03968, EC 4.2.1.33). Catalysed by 3-isopropylmalate/(R)-2-methylmalate dehydratase large subunit: leuC (V6984_11275); 3-isopropylmalate/(R)-2-methylmalate dehydratase small subunit: leuD (V6984_11280). Then: (2R,3S)-3-Isopropylmalate <=> 2-Isopropylmaleate + H2O (R04001, EC 4.2.1.33). Catalysed by 3-isopropylmalate/(R)-2-methylmalate dehydratase large subunit: leuC; 3-isopropylmalate/(R)-2-methylmalate dehydratase small subunit: leuD.
3) (2R,3S)-3-Isopropylmalate <=> 4-Methyl-2-oxopentanoate. (2R,3S)-3-Isopropylmalate + NAD+ <=> (2S)-2-Isopropyl-3-oxosuccinate + NADH + H+ (R04426, EC 1.1.1.85). Catalysed by 3-isopropylmalate dehydrogenase: leuB (V6984_13365). Then: 4-Methyl-2-oxopentanoate + CO2 <=> (2S)-2-Isopropyl-3-oxosuccinate (R01652). Non-enzymatic.

[dTDP-L-Rha biosynthesis, Glc-1P => dTDP-L-Rha (module M00793, complete in this genome)]
1) D-Glucose 1-phosphate <=> dTDP-glucose. dTTP + D-Glucose 1-phosphate <=> Diphosphate + dTDP-glucose (R02328, EC 2.7.7.24). Catalysed by glucose-1-phosphate thymidylyltransferase: rfbA (V6984_18235).
2) dTDP-glucose <=> dTDP-4-oxo-6-deoxy-D-glucose. dTDP-glucose <=> dTDP-4-oxo-6-deoxy-D-glucose + H2O (R06513, EC 4.2.1.46). Catalysed by dTDP-glucose 4,6-dehydratase: rfbB (V6984_18240).
3) dTDP-4-oxo-6-deoxy-D-glucose <=> dTDP-4-dehydro-beta-L-rhamnose (R06514, EC 5.1.3.13). Catalysed by dTDP-4-dehydrorhamnose 3,5-epimerase: rfbC (V6984_18225), rfbC (V6984_20960).
4) dTDP-4-dehydro-beta-L-rhamnose <=> dTDP-L-rhamnose. Reaction R02777.

[Cysteine biosynthesis, serine => cysteine (module M00021, complete in this genome)]
1) L-Serine <=> O-Acetyl-L-serine. L-Serine + Acetyl-CoA <=> O-Acetyl-L-serine + CoA (R00586, EC 2.3.1.30). Catalysed by serine O-acetyltransferase: cysE (V6984_08455).
2) O-Acetyl-L-serine + Hydrogen sulfide <=> L-Cysteine. O-Acetyl-L-serine + Hydrogen sulfide <=> L-Cysteine + Acetate (R00897, EC 2.5.1.47). Catalysed by cysteine synthase: cysK (V6984_18115).

[Proline biosynthesis, glutamate => proline (module M00015, complete in this genome)]
1) L-Glutamate <=> L-Glutamyl 5-phosphate. ATP + L-Glutamate <=> ADP + L-Glutamyl 5-phosphate (R00239, EC 2.7.2.11). Catalysed by glutamate 5-kinase: proB (V6984_13450), proB (V6984_19795).
2) L-Glutamyl 5-phosphate <=> L-Glutamate 5-semialdehyde. Reaction R03313.
3) L-Glutamate 5-semialdehyde <=> (S)-1-Pyrroline-5-carboxylate. L-Glutamate 5-semialdehyde <=> (S)-1-Pyrroline-5-carboxylate + H2O (R03314). Non-enzymatic.
4) (S)-1-Pyrroline-5-carboxylate <=> L-Proline. L-Proline + NADP+ <=> (S)-1-Pyrroline-5-carboxylate + NADPH + H+ (R01251, EC 1.5.1.2). Catalysed by pyrroline-5-carboxylate reductase: proC (V6984_02695).

[Galactose degradation, Leloir pathway, galactose => alpha-D-glucose-1P (module M00632, complete in this genome)]
1) D-Galactose <=> alpha-D-Galactose. Reaction R10619.
2) alpha-D-Galactose <=> alpha-D-Galactose 1-phosphate. Reaction R01092.
3) alpha-D-Galactose 1-phosphate + UDP-glucose <=> UDP-alpha-D-galactose + D-Glucose 1-phosphate. UDP-glucose + alpha-D-Galactose 1-phosphate <=> D-Glucose 1-phosphate + UDP-alpha-D-galactose (R00955, EC 2.7.7.12). Catalysed by UDPglucose--hexose-1-phosphate uridylyltransferase: galT (V6984_20480).
4) UDP-alpha-D-galactose <=> UDP-glucose. UDP-glucose <=> UDP-alpha-D-galactose (R00291, EC 5.1.3.2). Catalysed by UDP-glucose 4-epimerase: galE (V6984_02620).

[Phosphate acetyltransferase-acetate kinase pathway, acetyl-CoA => acetate (module M00579, complete in this genome)]
1) Acetyl-CoA <=> Acetyl phosphate. Acetyl-CoA + Orthophosphate <=> CoA + Acetyl phosphate (R00230, EC 2.3.1.8). Catalysed by phosphate acetyltransferase: pta (V6984_12810).
2) Acetyl phosphate <=> Acetate. ATP + Acetate <=> ADP + Acetyl phosphate (R00315, EC 2.7.2.1). Catalysed by acetate kinase: V6984_12805.

[De novo purine biosynthesis, PRPP + glutamine => IMP (module M00048, partly present)]
1) 5-Phospho-alpha-D-ribose 1-diphosphate + L-Glutamine <=> 5-Phosphoribosylamine. Reaction R01072.
2) 5-Phosphoribosylamine <=> 5'-Phosphoribosylglycinamide. ATP + 5-Phosphoribosylamine + Glycine <=> ADP + Orthophosphate + 5'-Phosphoribosylglycinamide (R04144, EC 6.3.4.13). Catalysed by phosphoribosylamine---glycine ligase: purD (V6984_08095).
3) 5'-Phosphoribosylglycinamide <=> 5'-Phosphoribosyl-N-formylglycinamide. 10-Formyltetrahydrofolate + 5'-Phosphoribosylglycinamide <=> Tetrahydrofolate + 5'-Phosphoribosyl-N-formylglycinamide (R04325, EC 2.1.2.2). Catalysed by phosphoribosylglycinamide formyltransferase 1: purN (V6984_08090).
4) 5'-Phosphoribosyl-N-formylglycinamide <=> 2-(Formamido)-N1-(5'-phosphoribosyl)acetamidine. Reaction R04463.
5) 2-(Formamido)-N1-(5'-phosphoribosyl)acetamidine <=> Aminoimidazole ribotide. ATP + 2-(Formamido)-N1-(5'-phosphoribosyl)acetamidine <=> ADP + Orthophosphate + Aminoimidazole ribotide (R04208, EC 6.3.3.1). Catalysed by phosphoribosylformylglycinamidine cyclo-ligase: purM (V6984_08085).
6) Aminoimidazole ribotide <=> 5-Carboxyamino-1-(5-phospho-D-ribosyl)imidazole. Reaction R07404.
7) 5-Carboxyamino-1-(5-phospho-D-ribosyl)imidazole <=> 1-(5-Phospho-D-ribosyl)-5-amino-4-imidazolecarboxylate (R07405, EC 5.4.99.18). Catalysed by 5-(carboxyamino)imidazole ribonucleotide mutase: purE (V6984_08080).
8) 1-(5-Phospho-D-ribosyl)-5-amino-4-imidazolecarboxylate <=> 1-(5'-Phosphoribosyl)-5-amino-4-(N-succinocarboxamide)-imidazole. ATP + 1-(5-Phospho-D-ribosyl)-5-amino-4-imidazolecarboxylate + L-Aspartate <=> ADP + Orthophosphate + 1-(5'-Phosphoribosyl)-5-amino-4-(N-succinocarboxamide)-imidazole (R04591, EC 6.3.2.6). Catalysed by phosphoribosylaminoimidazole-succinocarboxamide synthase: purC (V6984_16415).
9) 1-(5'-Phosphoribosyl)-5-amino-4-(N-succinocarboxamide)-imidazole <=> 1-(5'-Phosphoribosyl)-5-amino-4-imidazolecarboxamide. 1-(5'-Phosphoribosyl)-5-amino-4-(N-succinocarboxamide)-imidazole <=> Fumarate + 1-(5'-Phosphoribosyl)-5-amino-4-imidazolecarboxamide (R04559, EC 4.3.2.2). Catalysed by adenylosuccinate lyase: purB (V6984_16405).
10) 1-(5'-Phosphoribosyl)-5-amino-4-imidazolecarboxamide <=> 1-(5'-Phosphoribosyl)-5-formamido-4-imidazolecarboxamide. 10-Formyltetrahydrofolate + 1-(5'-Phosphoribosyl)-5-amino-4-imidazolecarboxamide <=> Tetrahydrofolate + 1-(5'-Phosphoribosyl)-5-formamido-4-imidazolecarboxamide (R04560, EC 2.1.2.3). Catalysed by phosphoribosylaminoimidazolecarboxamide formyltransferase / IMP cyclohydrolase: purH (V6984_17720).
11) 1-(5'-Phosphoribosyl)-5-formamido-4-imidazolecarboxamide <=> IMP. IMP + H2O <=> 1-(5'-Phosphoribosyl)-5-formamido-4-imidazolecarboxamide (R01127, EC 3.5.4.10). Catalysed by phosphoribosylaminoimidazolecarboxamide formyltransferase / IMP cyclohydrolase: purH.

[C5 isoprenoid biosynthesis, non-mevalonate pathway (module M00096, partly present)]
1) D-Glyceraldehyde 3-phosphate + Pyruvate <=> 1-Deoxy-D-xylulose 5-phosphate. Pyruvate + D-Glyceraldehyde 3-phosphate <=> 1-Deoxy-D-xylulose 5-phosphate + CO2 (R05636, EC 2.2.1.7). Catalysed by 1-deoxy-D-xylulose-5-phosphate synthase: dxs (V6984_10715).
2) 1-Deoxy-D-xylulose 5-phosphate <=> 2-C-Methyl-D-erythritol 4-phosphate. 2-C-Methyl-D-erythritol 4-phosphate + NADP+ <=> 1-Deoxy-D-xylulose 5-phosphate + NADPH + H+ (R05688, EC 1.1.1.267). Catalysed by 1-deoxy-D-xylulose-5-phosphate reductoisomerase: dxr (V6984_10500).
3) 2-C-Methyl-D-erythritol 4-phosphate <=> 4-(Cytidine 5'-diphospho)-2-C-methyl-D-erythritol. 2-C-Methyl-D-erythritol 4-phosphate + CTP <=> 4-(Cytidine 5'-diphospho)-2-C-methyl-D-erythritol + Diphosphate (R05633, EC 2.7.7.60). Catalysed by 2-C-methyl-D-erythritol 4-phosphate cytidylyltransferase: ispD (V6984_05080).
4) 4-(Cytidine 5'-diphospho)-2-C-methyl-D-erythritol <=> 2-Phospho-4-(cytidine 5'-diphospho)-2-C-methyl-D-erythritol. 4-(Cytidine 5'-diphospho)-2-C-methyl-D-erythritol + ATP <=> 2-Phospho-4-(cytidine 5'-diphospho)-2-C-methyl-D-erythritol + ADP (R05634, EC 2.7.1.148). Catalysed by 4-diphosphocytidyl-2-C-methyl-D-erythritol kinase: ispE (V6984_02220).
5) 2-Phospho-4-(cytidine 5'-diphospho)-2-C-methyl-D-erythritol <=> 2-C-Methyl-D-erythritol 2,4-cyclodiphosphate. 2-Phospho-4-(cytidine 5'-diphospho)-2-C-methyl-D-erythritol <=> 2-C-Methyl-D-erythritol 2,4-cyclodiphosphate + CMP (R05637, EC 4.6.1.12). Catalysed by 2-C-methyl-D-erythritol 2,4-cyclodiphosphate synthase: ispF (V6984_08440).
6) 2-C-Methyl-D-erythritol 2,4-cyclodiphosphate <=> 1-Hydroxy-2-methyl-2-butenyl 4-diphosphate. 2-C-Methyl-D-erythritol 2,4-cyclodiphosphate + 2 Reduced ferredoxin <=> 1-Hydroxy-2-methyl-2-butenyl 4-diphosphate + H2O + 2 Oxidized ferredoxin (R08689, EC 1.17.7.1). Catalysed by (E)-4-hydroxy-3-methylbut-2-enyl-diphosphate synthase: ispG (V6984_10520). Alternatively: 1-Hydroxy-2-methyl-2-butenyl 4-diphosphate + H2O + Oxidized flavodoxin <=> 2-C-Methyl-D-erythritol 2,4-cyclodiphosphate + Reduced flavodoxin (R10859, EC 1.17.7.3). Catalysed by (E)-4-hydroxy-3-methylbut-2-enyl-diphosphate synthase: ispG.
7) 1-Hydroxy-2-methyl-2-butenyl 4-diphosphate <=> Isopentenyl diphosphate. 1-Hydroxy-2-methyl-2-butenyl 4-diphosphate + 2 Reduced ferredoxin + 2 H+ <=> Isopentenyl diphosphate + 2 Oxidized ferredoxin + H2O (R05884, EC 1.17.7.4). Catalysed by 4-hydroxy-3-methylbut-2-en-1-yl diphosphate reductase: ispH (V6984_13845).
8) Isopentenyl diphosphate <=> Dimethylallyl diphosphate. Reaction R01123.

[Pentose phosphate pathway (Pentose phosphate cycle) (module M00004, partly present)]
1) beta-D-Glucose 6-phosphate <=> D-Glucono-1,5-lactone 6-phosphate. Reaction R02736 or R10907.
2) D-Glucono-1,5-lactone 6-phosphate <=> 6-Phospho-D-gluconate. D-Glucono-1,5-lactone 6-phosphate + H2O <=> 6-Phospho-D-gluconate (R02035, EC 3.1.1.31). Catalysed by 6-phosphogluconolactonase: V6984_13385.
3) 6-Phospho-D-gluconate <=> D-Ribulose 5-phosphate. Reaction R01528 or R10221.
4) D-Ribulose 5-phosphate <=> D-Xylulose 5-phosphate (R01529, EC 5.1.3.1). Catalysed by ribulose-phosphate 3-epimerase: rpe (V6984_01005).
5) From the product of step 3: D-Ribulose 5-phosphate <=> D-Ribose 5-phosphate. D-Ribose 5-phosphate <=> D-Ribulose 5-phosphate (R01056, EC 5.3.1.6). Catalysed by ribose 5-phosphate isomerase B: rpiB (V6984_01890), rpiB (V6984_06630).
6) D-Ribose 5-phosphate + D-Xylulose 5-phosphate <=> Sedoheptulose 7-phosphate + D-Glyceraldehyde 3-phosphate. Sedoheptulose 7-phosphate + D-Glyceraldehyde 3-phosphate <=> D-Ribose 5-phosphate + D-Xylulose 5-phosphate (R01641, EC 2.2.1.1). Catalysed by transketolase: V6984_04295.
7) Sedoheptulose 7-phosphate + D-Glyceraldehyde 3-phosphate <=> D-Erythrose 4-phosphate + D-Fructose 6-phosphate. Reaction R08575.
8) D-Erythrose 4-phosphate + D-Xylulose 5-phosphate <=> D-Fructose 6-phosphate + D-Glyceraldehyde 3-phosphate. D-Fructose 6-phosphate + D-Glyceraldehyde 3-phosphate <=> D-Erythrose 4-phosphate + D-Xylulose 5-phosphate (R01067, EC 2.2.1.1). Catalysed by transketolase: V6984_04295.
9) D-Fructose 6-phosphate <=> alpha-D-Glucose 6-phosphate. Reaction R13199 (V6984_21530), as in step 2 of module M00001.
10) alpha-D-Glucose 6-phosphate <=> beta-D-Glucose 6-phosphate (R02739, EC 5.3.1.9). Catalysed by glucose-6-phosphate isomerase: V6984_21530.

[Histidine biosynthesis, PRPP => histidine (module M00026, partly present)]
1) 5-Phospho-alpha-D-ribose 1-diphosphate <=> 1-(5-Phospho-D-ribosyl)-ATP. 1-(5-Phospho-D-ribosyl)-ATP + Diphosphate <=> ATP + 5-Phospho-alpha-D-ribose 1-diphosphate (R01071, EC 2.4.2.17). Catalysed by ATP phosphoribosyltransferase: hisG (V6984_11510); ATP phosphoribosyltransferase regulatory subunit: hisZ (V6984_11505).
2) 1-(5-Phospho-D-ribosyl)-ATP <=> Phosphoribosyl-AMP. Reaction R04035.
3) Phosphoribosyl-AMP <=> 5-(5-Phospho-D-ribosylaminoformimino)-1-(5-phosphoribosyl)-imidazole-4-carboxamide. Reaction R04037.
4) 5-(5-Phospho-D-ribosylaminoformimino)-1-(5-phosphoribosyl)-imidazole-4-carboxamide <=> N-(5'-Phospho-D-1'-ribulosylformimino)-5-amino-1-(5''-phospho-D-ribosyl)-4-imidazolecarboxamide (R04640, EC 5.3.1.16). Catalysed by phosphoribosylformimino-5-aminoimidazole carboxamide ribotide isomerase: hisA (V6984_09600).
5) N-(5'-Phospho-D-1'-ribulosylformimino)-5-amino-1-(5''-phospho-D-ribosyl)-4-imidazolecarboxamide <=> D-erythro-1-(Imidazol-4-yl)glycerol 3-phosphate. N-(5'-Phospho-D-1'-ribulosylformimino)-5-amino-1-(5''-phospho-D-ribosyl)-4-imidazolecarboxamide + L-Glutamine <=> D-erythro-1-(Imidazol-4-yl)glycerol 3-phosphate + 1-(5'-Phosphoribosyl)-5-amino-4-imidazolecarboxamide + L-Glutamate (R04558, EC 4.3.2.10). Catalysed by imidazole glycerol-phosphate synthase subunit HisF: hisIE (V6984_11525), hisF (V6984_13045); imidazole glycerol-phosphate synthase subunit HisH: hisH (V6984_13050).
6) D-erythro-1-(Imidazol-4-yl)glycerol 3-phosphate <=> 3-(Imidazol-4-yl)-2-oxopropyl phosphate. Reaction R03457.
7) 3-(Imidazol-4-yl)-2-oxopropyl phosphate <=> L-Histidinol phosphate. Reaction R03243.
8) L-Histidinol phosphate <=> L-Histidinol. L-Histidinol phosphate + H2O <=> L-Histidinol + Orthophosphate (R03013, EC 3.1.3.15). Catalysed by histidinol-phosphatase (PHP family): V6984_10950.
9) L-Histidinol <=> L-Histidinal. L-Histidinol + NAD+ <=> L-Histidinal + NADH + H+ (R03012, EC 1.1.1.23). Catalysed by histidinol dehydrogenase: hisD (V6984_11515).
10) L-Histidinal <=> L-Histidine. L-Histidinal + H2O + NAD+ <=> L-Histidine + NADH + H+ (R01163, EC 1.1.1.23). Catalysed by histidinol dehydrogenase: hisD.

[Shikimate pathway, phosphoenolpyruvate + erythrose-4P => chorismate (module M00022, partly present)]
1) Phosphoenolpyruvate + D-Erythrose 4-phosphate <=> 2-Dehydro-3-deoxy-D-arabino-heptonate 7-phosphate. Phosphoenolpyruvate + D-Erythrose 4-phosphate + H2O <=> 2-Dehydro-3-deoxy-D-arabino-heptonate 7-phosphate + Orthophosphate (R01826, EC 2.5.1.54). Catalysed by 3-deoxy-7-phosphoheptulonate synthase: aroF (V6984_13680).
2) 2-Dehydro-3-deoxy-D-arabino-heptonate 7-phosphate <=> 3-Dehydroquinate. 2-Dehydro-3-deoxy-D-arabino-heptonate 7-phosphate <=> 3-Dehydroquinate + Orthophosphate (R03083, EC 4.2.3.4). Catalysed by 3-dehydroquinate synthase: aroB (V6984_11895).
3) 3-Dehydroquinate <=> 3-Dehydroshikimate. Reaction R03084.
4) 3-Dehydroshikimate <=> Shikimate. Reaction R02413.
5) Shikimate <=> Shikimate 3-phosphate. Reaction R02412.
6) Shikimate 3-phosphate <=> 5-O-(1-Carboxyvinyl)-3-phosphoshikimate. Phosphoenolpyruvate + Shikimate 3-phosphate <=> Orthophosphate + 5-O-(1-Carboxyvinyl)-3-phosphoshikimate (R03460, EC 2.5.1.19). Catalysed by 3-phosphoshikimate 1-carboxyvinyltransferase: aroA (V6984_13690).
7) 5-O-(1-Carboxyvinyl)-3-phosphoshikimate <=> Chorismate. 5-O-(1-Carboxyvinyl)-3-phosphoshikimate <=> Chorismate + Orthophosphate (R01714, EC 4.2.3.5). Catalysed by chorismate synthase: aroC (V6984_17870).

[Guanine ribonucleotide biosynthesis, IMP => GDP,GTP (module M00050, partly present)]
1) IMP <=> Xanthosine 5'-phosphate. IMP + NAD+ + H2O <=> Xanthosine 5'-phosphate + NADH + H+ (R01130, EC 1.1.1.205). Catalysed by IMP dehydrogenase: guaB (V6984_17730).
2) Xanthosine 5'-phosphate <=> GMP. ATP + Xanthosine 5'-phosphate + Ammonia <=> AMP + Diphosphate + GMP (R01230, EC 6.3.5.2). Catalysed by GMP synthase (glutamine-hydrolysing): guaA (V6984_02310). Alternatively: ATP + Xanthosine 5'-phosphate + L-Glutamine + H2O <=> AMP + Diphosphate + GMP + L-Glutamate (R01231, EC 6.3.5.2). Catalysed by GMP synthase (glutamine-hydrolysing): guaA.
3) GMP <=> GDP. ATP + GMP <=> ADP + GDP (R00332, EC 2.7.4.8). Catalysed by guanylate kinase: gmk (V6984_10860).
4) GDP <=> GTP. Reaction R00330.

[UDP-MurNAc biosynthesis, Fru-6P => UDP-MurNAc (module M00995, partly present)]
1) D-Fructose 6-phosphate <=> D-Glucosamine 6-phosphate. L-Glutamine + D-Fructose 6-phosphate <=> L-Glutamate + D-Glucosamine 6-phosphate (R00768, EC 2.6.1.16). Catalysed by glutamine---fructose-6-phosphate transaminase (isomerizing): glmS (V6984_02675).
2) D-Glucosamine 6-phosphate <=> alpha-D-Glucosamine 1-phosphate. alpha-D-Glucosamine 1-phosphate <=> D-Glucosamine 6-phosphate (R02060, EC 5.4.2.10). Catalysed by phosphoglucosamine mutase: glmM (V6984_18995).
3) alpha-D-Glucosamine 1-phosphate <=> N-Acetyl-alpha-D-glucosamine 1-phosphate. Reaction R05332.
4) N-Acetyl-alpha-D-glucosamine 1-phosphate <=> UDP-N-acetyl-alpha-D-glucosamine. Reaction R00416.
